One subsystem of Scybalousia_sp900543675_corn_gapFilled_adapted (ParkinsonLab/Chicken_microbiome), a genome-scale metabolic model of an organism or community that the file does not name: 4 reactions and 1 gene.
The model file names no subsystems; reactions are grouped by the subsystem or pathway that their identifiers have in BiGG, VMH, KEGG or MetaCyc, so a group may be only a fragment of its pathway.

reaction | equation | compartment | EC | gene rule | PMID
Plastoquinol:oxidized-plastocyanin oxidoreductase | Plastoquinol-1 + 2 Oxidized plastocyanin → 2 H+ + 2 Reduced plastocyanin + Plastoquinone-1 | cytosol | 7.1.1.6, 1.10.9.1 | k141_182_7248_8576 | -
Plastoquinol:oxidized-plastocyanin oxidoreductase | 2 Oxidized plastocyanin + Plastoquinol-9 → 2 H+ + 2 Reduced plastocyanin + Plastoquinone A | cytosol | 7.1.1.6, 1.10.9.1 | k141_182_7248_8576 | -
plastoquinol-plastocyanin reductase | 2 H+ [cytosol] + 2 Oxidized-Plastocyanins [cytosol] + (all-E)-2,3-dimethyl-5-(3,7,11,15,19,23,27,31,35-nonamethyl-2,6,10,14,18,22,26,30,34-hexatricontanonaenyl)-1,4-benzenediol [cytosol] → 4 H+ [extracellular space] + (all-E)-2,3-dimethyl-5-(3,7,11,15,19,23,27,31,35-nonamethyl-2,6,10,14,18,22,26,30,34-hexatricontanonaenyl)-2,5-cyclohexadiene-1-4-dione [cytosol] + 2 Plastocyanin-Reduced [cytosol] | several | 7.1.1.6, 1.10.9.1 | k141_182_7248_8576 | -
plastoquinol-plastocyanin reductase | 2 Oxidized-Plastocyanins + plastoquinol A → 4 H+ + Plastoquinone A + 2 Plastocyanin-Reduced | cytosol | 7.1.1.6, 1.10.9.1 | k141_182_7248_8576 | -

Subsystem: cyclic electron flow